One subsystem of Latilactobacillus_curvatus_ELA204096_testmultiplegenomes (TheMEMOLab/SalmonMicrobialGenomeAtlas_SMGA), a genome-scale metabolic model of Latilactobacillus curvatus: 15 reactions.

- 4-hydroxybenzoate + all-trans-Octaprenyl diphosphate → 3-Octaprenyl-4-hydroxybenzoate + Diphosphate in the cytosol. Hydroxybenzoate octaprenyltransferase (EC 2.5.1.39), no gene assigned.
- 3-Octaprenyl-4-hydroxybenzoate + H+ → 2-Octaprenylphenol + CO2 in the cytosol. Octaprenyl-hydroxybenzoate decarboxylase (EC 4.1.1.98), no gene assigned.
- 2-Octaprenylphenol + 2 ATP + 3 H2O + NAD+ → 2-Octaprenyl-6-hydroxyphenol + 2 ADP + 3 H+ + NADH + 2 phosphate in the cytosol. 2-Octaprenylphenol hydroxylase (anaerobic), no gene assigned.
- 2-Octaprenyl-6-hydroxyphenol + S-Adenosyl-L-methionine → 2-Octaprenyl-6-methoxyphenol + S-Adenosyl-L-homocysteine + H+ in the cytosol. 2-octaprenyl-6-hydroxyphenol methylase (EC 2.1.1.222), no gene assigned.
- 2-Octaprenyl-6-methoxyphenol + 2 ATP + 3 H2O + NAD+ → 2-Octaprenyl-6-methoxy-1,4-benzoquinol + 2 ADP + 3 H+ + NADH + 2 phosphate in the cytosol. 2-octaprenyl-6-methoxyphenol hydroxylase (anaerobic), no gene assigned.
- 2-Octaprenyl-6-methoxy-1,4-benzoquinol + S-Adenosyl-L-methionine → 2-Octaprenyl-3-methyl-6-methoxy- 1,4-benzoquinol + S-Adenosyl-L-homocysteine + H+ in the cytosol. 2-Octaprenyl-6-methoxy-benzoquinol methylase (EC 2.1.1.201), no gene assigned.
- 2-Octaprenyl-3-methyl-6-methoxy- 1,4-benzoquinol + 2 ATP + 3 H2O + NAD+ → 2-Octaprenyl-3-methyl-5-hydroxy-6-methoxy-1,4-benzoquinol + 2 ADP + 3 H+ + NADH + 2 phosphate in the cytosol. 2-Octaprenyl-3-methyl-6-methoxy-1,4-benzoquinol hydroxylase (anaerobic), no gene assigned.
- 2-Octaprenyl-3-methyl-5-hydroxy-6-methoxy-1,4-benzoquinol + S-Adenosyl-L-methionine → S-Adenosyl-L-homocysteine + H+ + Ubiquinol-8 in the cytosol. 3-Dimethylubiquinonol 3-methyltransferase (EC 2.1.1.64), no gene assigned.
- chorismate ⇌ Isochorismate in the cytosol. isochorismate synthase (EC 5.4.4.2), no gene assigned.
- 2-Oxoglutarate + H+ + Isochorismate ⇌ 2-Succinyl-6-hydroxy-2,4-cyclohexadiene-1-carboxylate + CO2 + Pyruvate in the cytosol. 2 succinyl 6 hydroxy 2 4 cyclohexadiene 1 carboxylate synthase, no gene assigned.
- 2-Succinyl-6-hydroxy-2,4-cyclohexadiene-1-carboxylate → H2O + o-Succinylbenzoate in the cytosol. O-succinylbenzoate-CoA synthase (EC 4.2.1.113), no gene assigned.
- ATP + CoA + o-Succinylbenzoate → AMP + Diphosphate + O-Succinylbenzoyl-CoA in the cytosol. o-succinylbenzoate-CoA ligase (EC 6.2.1.26), no gene assigned.
- O-Succinylbenzoyl-CoA → CoA + 1,4-Dihydroxy-2-naphthoate in the cytosol. naphthoate synthase (EC 4.1.3.36), no gene assigned.
- 1,4-Dihydroxy-2-naphthoate + H+ + all-trans-Octaprenyl diphosphate → 2-Demethylmenaquinol 8 + CO2 + Diphosphate in the cytosol. 1,4-dihydroxy-2-naphthoate octaprenyltransferase (EC 2.5.1.74), no gene assigned.
- 2-Demethylmenaquinol 8 + S-Adenosyl-L-methionine → S-Adenosyl-L-homocysteine + H+ + Menaquinol 8 in the cytosol. S-adenosylmethione:2-demthylmenaquinole methyltransferase (menaquinone 8) (EC 2.1.1.163), no gene assigned.

Subsystem: Ubiquinone and other terpenoid-quinone biosynthesis